genome1 (anttonalberdi/metadeep): peptidoglycan biosynthesis I (meso-diaminopimelate containing)
Organism: an organism or community that the file does not name
7 reactions and 7 genes.
The model file names no subsystems; reactions are grouped by the subsystem or pathway that their identifiers have in BiGG, VMH, KEGG or MetaCyc, so a group may be only a fragment of its pathway.

1. glutamate racemase
   L-glutamate <=> D-glutamate  (cytosol)
   Genes: NODE_7369_length_5362_cov_5.700773_4

2. UDP-N-acetylmuramoyl-L-alanine—D-glutamate ligase
   UDP-N-acetyl-α-D-muramoyl-L-alanine + D-glutamate + ATP => UDP-N-acetyl-α-D-muramoyl-L-alanyl-D-glutamate + phosphate + ADP + H+  (cytosol)
   Genes: NODE_18746_length_2636_cov_5.392871_1

3. UDP-N-acetylmuramoyl-L-alanyl-D-glutamate—2,6-diaminopimelate ligase
   UDP-N-acetyl-α-D-muramoyl-L-alanyl-D-glutamate + meso-diaminopimelate + ATP => H+ + UDP-MurNAc-L-Ala-γ-D-Glu-meso-DAP + phosphate + ADP  (cytosol)
   Genes: NODE_2533_length_12157_cov_5.806891_2

4. UDP-N-acetylmuramoyl-L-alanyl-D-glutamyl-meso-2,6-diaminopimelate ligase
   UDP-MurNAc-L-Ala-γ-D-Glu-meso-DAP + D-alanyl-D-alanine + ATP => H+ + UDP-MurNAc-L-Ala-γ-D-Glu-meso-DAP-D-Ala-D-Ala + phosphate + ADP  (cytosol)
   Genes: NODE_2533_length_12157_cov_5.806891_5

5. UDP-N-acetylmuramoyl-L-alanyl-D-glutamyl-meso-2,6-diaminopimelyl-D-alanyl-D-alanine:undecaprenyl-phosphate transferase
   UDP-MurNAc-L-Ala-γ-D-Glu-meso-DAP-D-Ala-D-Ala + di-trans,octa-cis-undecaprenyl phosphate => Und-PP-MurNAc-L-Ala-γ-D-Glu-meso-DAP-D-Ala-D-Ala + UMP  (cytosol)
   Genes: NODE_2533_length_12157_cov_5.806891_1

6. UDP-N-acetylglucosamine 1-carboxyvinyltransferase
   UDP-N-acetyl-α-D-glucosamine + phosphoenolpyruvate <=> UDP-N-acetyl-α-D-glucosamine-enolpyruvate + phosphate  (cytosol)
   Genes: NODE_12311_length_3612_cov_5.277200_4

7. UDP-N-acetylmuramate—L-alanine ligase
   L-alanine + UDP-N-acetyl-α-D-muramate + ATP => H+ + UDP-N-acetyl-α-D-muramoyl-L-alanine + phosphate + ADP  (cytosol)
   Genes: NODE_2533_length_12157_cov_5.806891_7